Path2Models BMID000000142389: Arachidonic acid metabolism
Organism: Arthrospira platensis (strain NIES-39 / IAM M-135)
1 reaction and 1 gene.
The model assigns no subsystems; reactions are grouped by the KEGG pathway of their KEGG reaction, so a group may be only a fragment of its pathway. Arrows are two-way because the pipeline did not curate directions.

1. (5-Glutamyl)-peptide:amino-acid 5-glutamyltransferase, EC 2.3.2.2
   H(+) + an L-amino acid + leukotriene C4 <=> 5-L-glutamyl amino acid + leukotriene D4  (intracellular)
   Genes: NIES39_O04730
   KEGG R03867